Arginine biosynthesis - Synechococcus sp. LA31
KEGG pathway synl00220
Organism: Synechococcus sp. LA31 (Prokaryotes > Bacteria > Cyanobacteriota > Synechococcus)
Projected from a reference pathway through KEGG orthologs, so not all of it need apply to this organism.
Only part of this genome's gene assignments is listed here.
Class: Metabolism > Amino acid metabolism

Ornithine biosynthesis, glutamate => ornithine (module M00028, complete in this genome):
(1) L-Glutamate => N-Acetyl-L-glutamate. Acetyl-CoA + L-Glutamate <=> CoA + N-Acetyl-L-glutamate (R00259, EC 2.3.1.1). Catalysed by glutamate N-acetyltransferase / amino-acid N-acetyltransferase: argJ (KJJ24_12775).
(2) N-Acetyl-L-glutamate => N-Acetyl-L-glutamate 5-phosphate. ATP + N-Acetyl-L-glutamate <=> ADP + N-Acetyl-L-glutamate 5-phosphate (R02649, EC 2.7.2.8). Catalysed by acetylglutamate kinase: argB (KJJ24_03020).
(3) N-Acetyl-L-glutamate 5-phosphate => N-Acetyl-L-glutamate 5-semialdehyde. N-Acetyl-L-glutamate 5-semialdehyde + Orthophosphate + NADP+ <=> N-Acetyl-L-glutamate 5-phosphate + NADPH + H+ (R03443, EC 1.2.1.38). Catalysed by N-acetyl-gamma-glutamyl-phosphate reductase: argC (KJJ24_04435).
(4) N-Acetyl-L-glutamate 5-semialdehyde => N-Acetylornithine. N-Acetylornithine + 2-Oxoglutarate <=> N-Acetyl-L-glutamate 5-semialdehyde + L-Glutamate (R02283, EC 2.6.1.11). Catalysed by acetylornithine/N-succinyldiaminopimelate aminotransferase: KJJ24_07955.
(5) N-Acetylornithine <=> L-Ornithine. N-Acetylornithine + L-Glutamate <=> L-Ornithine + N-Acetyl-L-glutamate (R02282, EC 2.3.1.35). Catalysed by glutamate N-acetyltransferase / amino-acid N-acetyltransferase: argJ.

Arginine biosynthesis, ornithine => arginine (module M00844, complete in this genome):
(1) Carbamoyl phosphate + L-Ornithine => L-Citrulline. Carbamoyl phosphate + L-Ornithine <=> Orthophosphate + L-Citrulline (R01398, EC 2.1.3.3). Catalysed by ornithine carbamoyltransferase: argF (KJJ24_14865).
(2) L-Citrulline + L-Aspartate => N-(L-Arginino)succinate. ATP + L-Citrulline + L-Aspartate <=> AMP + Diphosphate + N-(L-Arginino)succinate (R01954, EC 6.3.4.5). Catalysed by argininosuccinate synthase: KJJ24_12025.
(3) N-(L-Arginino)succinate => L-Arginine + Fumarate. N-(L-Arginino)succinate <=> Fumarate + L-Arginine (R01086, EC 4.3.2.1). Catalysed by argininosuccinate lyase: argH (KJJ24_11685).

Ornithine-ammonia cycle (module M00978, partly present):
(1) Ammonia => L-Glutamine. ATP + L-Glutamate + Ammonia <=> ADP + Orthophosphate + L-Glutamine (R00253, EC 6.3.1.2). Catalysed by glutamine synthetase: glnA (KJJ24_03725), KJJ24_04015, KJJ24_05760.
(2) L-Glutamine => Carbamoyl phosphate. 2 ATP + L-Glutamine + HCO3- + H2O <=> 2 ADP + Orthophosphate + L-Glutamate + Carbamoyl phosphate (R00575, EC 6.3.5.5). Catalysed by carbamoyl-phosphate synthase large subunit: carB (KJJ24_06160); carbamoyl-phosphate synthase small subunit: carA (KJJ24_03525).
(3) Carbamoyl phosphate => L-Citrulline. Reaction R01398 (argF), as in step 1 of module M00844.
(4) L-Citrulline => N-(L-Arginino)succinate. Reaction R01954 (KJJ24_12025), as in step 2 of module M00844.
(5) N-(L-Arginino)succinate => L-Arginine. Reaction R01086 (argH), as in step 3 of module M00844.
(6) L-Arginine => CO2 + Ammonia. Reaction R13308.

Further reactions:
- L-Glutamine => Ammonia. L-Glutamine + H2O <=> L-Glutamate + Ammonia (R00256, EC 3.5.1.2, 6.3.5.5). Catalysed by carbamoyl-phosphate synthase large subunit: carB; carbamoyl-phosphate synthase small subunit: carA; phosphoribosylformylglycinamidine synthase subunit PurQ / glutaminase: purQ (KJJ24_03980).
- Urea => Ammonia + HCO3-. Urea + 2 H2O <=> HCO3- + 2 Ammonia (R13420, EC 3.5.1.5). Catalysed by urease subunit alpha: ureC (KJJ24_12295); urease subunit beta: KJJ24_12300; urease subunit gamma: KJJ24_12305.
- 2-Oxoglutarate => L-Glutamate. L-Aspartate + 2-Oxoglutarate <=> Oxaloacetate + L-Glutamate (R00355, EC 2.6.1.1). Catalysed by aspartate aminotransferase: KJJ24_05525.

Modules complete in this genome:
- Ornithine biosynthesis, glutamate => ornithine (M00028)
- Arginine biosynthesis, ornithine => arginine (M00844)
